One subsystem of iCAC490 (Fxe/biomodels), a genome-scale metabolic model of Clostridium acetobutylicum ATCC 824: 37 reactions and 21 genes.

- ATP + AMP + 0.56 H+ → 2 ADP in the cytoplasm. ATP:AMP phosphotransferase (EC 2.7.4.3), encoded by CAC3112.
- Diphosphate + AMP + 0.39 H+ ⇌ 5-Phospho-alpha-D-ribose 1-diphosphate + Adenine in the cytoplasm. AMP:diphosphate phospho-D-ribosyltransferase (EC 2.4.2.7, 2.4.2.8), encoded by CAC2275|CAC3203.
- Diphosphate + 0.37 H+ + IMP ⇌ 5-Phospho-alpha-D-ribose 1-diphosphate + Hypoxanthine in the cytoplasm. IMP:diphosphate phospho-D-ribosyltransferase (EC 2.4.2.8), encoded by CAC3203.
- 5-Phospho-alpha-D-ribose 1-diphosphate + Guanine → Diphosphate + 0.37 H+ + GMP in the cytoplasm. GMP:diphosphate 5-phospho-alpha-D-ribosyltransferase (EC 2.4.2.7, 2.4.2.8, 2.4.2.22), encoded by CAC2275|CAC3203.
- ATP + 0.57 H+ + GMP ⇌ ADP + GDP in the cytoplasm. ATP:GMP phosphotransferase (EC 2.7.4.8), encoded by CAC1718.
- NADPH + 1.98 H+ + GMP → NADP+ + NH3 + IMP in the cytoplasm. inosine-5'-phosphate:NADP+ oxidoreductase (aminating) (EC 1.7.1.7), encoded by CAC3471.
- 0.14 H+ + 1-(5'-Phosphoribosyl)-5-formamido-4-imidazolecarboxamide ⇌ H2O + IMP in the cytoplasm. IMP 1,2-hydrolase (decyclizing) (EC 3.5.4.10), encoded by CAC1395.
- H2O + NAD+ + IMP → NADH + H+ + Xanthosine 5'-phosphate in the cytoplasm. IMP:NAD+ oxidoreductase (EC 1.1.1.205), encoded by CAC2701.
- 5-Phospho-alpha-D-ribose 1-diphosphate + Xanthine → Diphosphate + 0.28 H+ + Xanthosine 5'-phosphate in the cytoplasm. XMP:pyrophosphate phosphoribosyltransferase (EC 2.4.2.8, 2.4.2.22), encoded by CAC3203.
- Orthophosphate + Inosine ⇌ 0.33 H+ + Hypoxanthine + alpha-D-Ribose 1-phosphate in the cytoplasm. inosine:phosphate alpha-D-ribosyltransferase (EC 2.4.2.1, 2.4.2.15), encoded by CAC2064.
- Orthophosphate + Deoxyinosine ⇌ 0.26 H+ + Hypoxanthine + 2-Deoxy-D-ribose 1-phosphate in the cytoplasm. Deoxyinosine:orthophosphate ribosyltransferase (EC 2.4.2.1, 2.4.2.4), encoded by CAC2064.
- Orthophosphate + Deoxyguanosine ⇌ 0.26 H+ + Guanine + 2-Deoxy-D-ribose 1-phosphate in the cytoplasm. Deoxyguanosine:orthophosphate ribosyltransferase (EC 2.4.2.1, 2.4.2.4), encoded by CAC2064.
- H2O + 0.89 H+ + Guanine → NH3 + Xanthine in the cytoplasm. Guanine aminohydrolase (EC 3.5.4.3), encoded by CAC0282.
- Orthophosphate + Deoxyadenosine ⇌ 0.25 H+ + Adenine + 2-Deoxy-D-ribose 1-phosphate in the cytoplasm. Deoxyadenosine:orthophosphate ribosyltransferase (EC 2.4.2.1, 2.4.2.4), encoded by CAC2064.
- H2O + 0.95 H+ + Adenine → NH3 + Hypoxanthine in the cytoplasm. Adenine aminohydrolase (EC 3.5.4.2), encoded by CAC0887.
- 0.32 H+ + Adenine + alpha-D-Ribose 1-phosphate ⇌ Orthophosphate + Adenosine in the cytoplasm. Adenosine:phosphate alpha-D-ribosyltransferase (EC 2.4.2.1), encoded by CAC2064.
- H2O + 0.96 H+ + Adenosine → NH3 + Inosine in the cytoplasm. Adenosine aminohydrolase (EC 3.5.4.4), encoded by CAC3005.
- GDP + Phosphoenolpyruvate + 0.91 H+ → Pyruvate + GTP in the cytoplasm. GTP:pyruvate 2-O-phosphotransferase (EC 2.7.1.40), encoded by CAC0518|CAC1036.
- ATP + Thioredoxin → H2O + dATP + Thioredoxin disulfide in the cytoplasm. 2'-Deoxyadenosine 5'-triphosphate:oxydized-thioredoxin (EC 1.17.4.2), encoded by CAC0480|CAC1209.
- ADP + Thioredoxin → H2O + dADP + Thioredoxin disulfide in the cytoplasm. 2'-Deoxyadenosine 5'-diphosphate:oxidized-thioredoxin (EC 1.17.4.1), encoded by CAC1047|CAC3276|CAC3277.
- Phosphoenolpyruvate + 0.9 H+ + dADP → Pyruvate + dATP in the cytoplasm. dATP:pyruvate 2-O-phosphotransferase (EC 2.7.1.40), encoded by CAC0518|CAC1036.
- ATP + 0.56 H+ + dAMP ⇌ ADP + dADP in the cytoplasm. ATP:dAMP phosphotransferase (EC 2.7.4.3, 2.7.4.11), encoded by CAC3112.
- GDP + Thioredoxin → H2O + Thioredoxin disulfide + dGDP in the cytoplasm. 2'-Deoxyguanosine 5'-diphosphate:oxidized-thioredoxin (EC 1.17.4.1), encoded by CAC1047|CAC3276|CAC3277.
- Phosphoenolpyruvate + 0.91 H+ + dGDP → Pyruvate + dGTP in the cytoplasm. dGTP:pyruvate 2-O-phosphotransferase (EC 2.7.1.40), encoded by CAC0518|CAC1036.
- ATP + 0.57 H+ + dGMP ⇌ ADP + dGDP in the cytoplasm. ATP:dGMP phosphotransferase (EC 2.7.4.8, 2.7.4.12), encoded by CAC1718.
- GTP + Thioredoxin → H2O + dGTP + Thioredoxin disulfide in the cytoplasm. 2'-Deoxyguanosine 5'-triphosphate:oxydized-thioredoxin (EC 1.17.4.2), encoded by CAC0480|CAC1209.
- ATP + Glycine + 0.47 H+ + 5-Phosphoribosylamine ⇌ ADP + Orthophosphate + 5'-Phosphoribosylglycinamide in the cytoplasm. 5-Phospho-D-ribosylamine:glycine ligase (ADP-forming) (EC 6.3.4.13), encoded by CAC1396.
- 1.01 H+ + 1-(5-Phospho-D-ribosyl)-5-amino-4-imidazolecarboxylate ⇌ CO2 + Aminoimidazole ribotide in the cytoplasm. 1-(5-phospho-D-ribosyl)-5-amino-4-imidazolecarboxylate carboxy-lyase (EC 4.1.1.21), encoded by CAC1390.
- ATP + 2-(Formamido)-N1-(5'-phosphoribosyl)acetamidine ⇌ ADP + Orthophosphate + 0.52 H+ + Aminoimidazole ribotide in the cytoplasm. 2-(Formamido)-N1-(5-phosphoribosyl)acetamidine cyclo-ligase (EC 6.3.3.1), encoded by CAC1393.
- H2O + ATP + L-Glutamine + 5'-Phosphoribosyl-N-formylglycinamide ⇌ ADP + Orthophosphate + L-Glutamate + 1.54 H+ + 2-(Formamido)-N1-(5'-phosphoribosyl)acetamidine in the cytoplasm. 5'-Phosphoribosylformylglycinamide:L-glutamine amido-ligase (EC 6.3.5.3), encoded by CAC1655.
- ATP + L-Aspartate + 1-(5-Phospho-D-ribosyl)-5-amino-4-imidazolecarboxylate ⇌ ADP + Orthophosphate + 1.35 H+ + 1-(5-Phosphoribosyl)-4-(N-succinocarboxamide)-5-aminoimidazole + 1-(5'-Phosphoribosyl)-5-amino-4-(N-succinocarboxamide)-imidazole in the cytoplasm. 1-(5-Phosphoribosyl)-5-amino-4-carboxyimidazole:L-aspartate ligase (EC 6.3.2.6), encoded by CAC1391.
- 1.84 H+ + 1-(5-Phosphoribosyl)-4-(N-succinocarboxamide)-5-aminoimidazole + 1-(5'-Phosphoribosyl)-5-amino-4-(N-succinocarboxamide)-imidazole ⇌ Fumarate + 1-(5'-Phosphoribosyl)-5-amino-4-imidazolecarboxamide in the cytoplasm. 1-(5'-Phosphoribosyl)-5-amino-4-(N-succinocarboxamide)-imidazole (EC 4.3.2.2), encoded by CAC1821.
- ATP + Deoxyguanosine ⇌ ADP + 0.84 H+ + dGMP in the cytoplasm. ATP:deoxyguanosine 5'-phosphotransferase (EC 2.7.1.113), encoded by Unassigned.
- H2O + 0.32 H+ + dGMP → Orthophosphate + Deoxyguanosine in the cytoplasm. 2'-Deoxyguanosine 5'-monophosphate phosphohydrolase (EC 3.1.3.5), encoded by Unassigned.
- H2O + 0.32 H+ + dAMP → Orthophosphate + Deoxyadenosine in the cytoplasm. 2'-Deoxyadenosine 5'-monophosphate phosphohydrolase (EC 3.1.3.5), encoded by Unassigned.
- ATP + Deoxyadenosine → ADP + 0.85 H+ + dAMP in the cytoplasm. ATP:deoxyadenosine 5'-phosphotransferase (EC 2.7.1.76), encoded by Unassigned.
- H2O + 0.96 H+ + Deoxyadenosine ⇌ NH3 + Deoxyinosine in the cytoplasm. Deoxyadenosine aminohydrolase (EC 3.5.4.4), encoded by CAC3005.

Subsystem: Purine metabolism